SRR22360815_bin.18 (ParkinsonLab/Chicken_microbiome): Arginine and proline metabolism
Organism: an organism or community that the file does not name
5 reactions.
The model file names no subsystems; reactions are grouped by the subsystem or pathway that their identifiers have in BiGG, VMH, KEGG or MetaCyc, so a group may be only a fragment of its pathway.

1. L-ornithine carboxy-lyase (putrescine-forming), EC 4.1.1.17
   H+ + Ornithine → Putrescine + CO2  (cytosol)

2. carboxyspermidine:NADP+ oxidoreductase, EC 1.5.1.-, 1.5.1.43
   H+ + NADPH + Putrescine + L-Aspartate4-semialdehyde ⇌ H2O + NADP + (2S)-2-amino-5-[(3-aminopropyl)amino]pentanoate  (cytosol)

3. carboxyspermidine carboxy-lyase (spermidine-forming), EC 4.1.1.-, 4.1.1.96
   H+ + (2S)-2-amino-5-[(3-aminopropyl)amino]pentanoate → Spermidine + CO2  (cytosol)

4. L-ornithine ammonia-lyase (cyclizing; L-proline-forming), EC 4.3.1.12
   Ornithine → NH3 + L-Proline  (cytosol)

5. Carbamoyl-phosphate:L-ornithine carbamoyltransferase, EC 2.1.3.3
   Carbamoylphosphate + Ornithine ⇌ Phosphate + H+ + Citrulline  (cytosol)